# Metabolic pathways - Marinithermus hydrothermalis (part 2 of 6)
KEGG pathway mhd01100
Organism: Marinithermus hydrothermalis (Prokaryotes > Bacteria > Deinococcota > Marinithermus)
Genes are placed on KEGG's reference pathway by orthology. The organism may not use every step.

Methylcitrate cycle (module M00982, complete in this genome):
7. Fumarate <=> (S)-Malate. Reaction R01082 (Marky_1418), as in step 9 of module M00009.
8. (S)-Malate <=> Oxaloacetate. Reaction R00342 (Marky_1259), as in step 10 of module M00009.

Tryptophan biosynthesis, chorismate => tryptophan (module M00023, complete in this genome):
1. Chorismate <=> Anthranilate. Chorismate + Ammonia <=> Anthranilate + Pyruvate + H2O (R00985, EC 4.1.3.27). Catalysed by anthranilate synthase component I: Marky_0254; anthranilate synthase component II: Marky_0253. Alternatively: Chorismate + L-Glutamine <=> Anthranilate + Pyruvate + L-Glutamate (R00986, EC 4.1.3.27). Catalysed by anthranilate synthase component I: Marky_0254; anthranilate synthase component II: Marky_0253.
2. Anthranilate <=> N-(5-Phospho-D-ribosyl)anthranilate. N-(5-Phospho-D-ribosyl)anthranilate + Diphosphate <=> Anthranilate + 5-Phospho-alpha-D-ribose 1-diphosphate (R01073, EC 2.4.2.18). Catalysed by anthranilate phosphoribosyltransferase: Marky_0250.
3. N-(5-Phospho-D-ribosyl)anthranilate <=> 1-(2-Carboxyphenylamino)-1-deoxy-D-ribulose 5-phosphate (R03509, EC 5.3.1.24). Catalysed by phosphoribosylanthranilate isomerase: Marky_0127.
4. 1-(2-Carboxyphenylamino)-1-deoxy-D-ribulose 5-phosphate <=> Indoleglycerol phosphate. 1-(2-Carboxyphenylamino)-1-deoxy-D-ribulose 5-phosphate <=> Indoleglycerol phosphate + CO2 + H2O (R03508, EC 4.1.1.48). Catalysed by indole-3-glycerol phosphate synthase: Marky_1308.
5. Indoleglycerol phosphate <=> L-Tryptophan. L-Serine + Indoleglycerol phosphate <=> L-Tryptophan + D-Glyceraldehyde 3-phosphate + H2O (R02722, EC 4.2.1.20). Catalysed by tryptophan synthase alpha chain: Marky_1203; tryptophan synthase beta chain: Marky_1202.

Glyoxylate cycle (module M00012, complete in this genome):
1. Acetyl-CoA + Oxaloacetate <=> Citrate. Reaction R00351 (Marky_1069), as in step 1 of module M00009.
2. Citrate <=> cis-Aconitate. Reaction R01325 (Marky_1058), as in step 2 of module M00009.
3. cis-Aconitate <=> Isocitrate. Reaction R01900 (Marky_1058), as in step 2 of module M00009.
4. Isocitrate <=> Glyoxylate. Isocitrate <=> Succinate + Glyoxylate (R00479, EC 4.1.3.1). Catalysed by isocitrate/methylisocitrate lyase: Marky_1224.
5. Acetyl-CoA + Glyoxylate <=> (S)-Malate. (S)-Malate + CoA <=> Acetyl-CoA + H2O + Glyoxylate (R00472, EC 2.3.3.9). Catalysed by malate synthase: Marky_1223.
6. (S)-Malate <=> Oxaloacetate. Reaction R00342 (Marky_1259), as in step 10 of module M00009.

Threonine biosynthesis, aspartate => homoserine => threonine (module M00018, complete in this genome):
1. L-Aspartate <=> 4-Phospho-L-aspartate. ATP + L-Aspartate <=> ADP + 4-Phospho-L-aspartate (R00480, EC 2.7.2.4). Catalysed by aspartate kinase: Marky_1492.
2. 4-Phospho-L-aspartate <=> L-Aspartate 4-semialdehyde. L-Aspartate 4-semialdehyde + Orthophosphate + NADP+ <=> 4-Phospho-L-aspartate + NADPH + H+ (R02291, EC 1.2.1.11). Catalysed by aspartate-semialdehyde dehydrogenase: Marky_1381.
3. L-Aspartate 4-semialdehyde <=> L-Homoserine. L-Homoserine + NAD+ <=> L-Aspartate 4-semialdehyde + NADH + H+ (R01773, EC 1.1.1.3). Catalysed by homoserine dehydrogenase: Marky_1494. Alternatively: L-Homoserine + NADP+ <=> L-Aspartate 4-semialdehyde + NADPH + H+ (R01775, EC 1.1.1.3). Catalysed by homoserine dehydrogenase: Marky_1494.
4. L-Homoserine <=> O-Phospho-L-homoserine. ATP + L-Homoserine <=> ADP + O-Phospho-L-homoserine (R01771, EC 2.7.1.39). Catalysed by homoserine kinase: Marky_0487.
5. O-Phospho-L-homoserine <=> L-Threonine. O-Phospho-L-homoserine + H2O <=> L-Threonine + Orthophosphate (R01466, EC 4.2.3.1). Catalysed by threonine synthase: Marky_1495.

Menaquinone biosynthesis, futalosine pathway (module M00930, complete in this genome):
1. Chorismate <=> 3-[(1-Carboxyvinyl)oxy]benzoate. Chorismate <=> 3-[(1-Carboxyvinyl)oxy]benzoate + H2O (R10666, EC 4.2.1.151). Catalysed by chorismate dehydratase: Marky_1484.
2. 3-[(1-Carboxyvinyl)oxy]benzoate <=> 6-Amino-6-deoxyfutalosine. S-Adenosyl-L-methionine + 3-[(1-Carboxyvinyl)oxy]benzoate + H2O <=> 6-Amino-6-deoxyfutalosine + L-Methionine + HCO3- (R10667, EC 2.5.1.120). Catalysed by aminodeoxyfutalosine synthase: Marky_1483.
3. 6-Amino-6-deoxyfutalosine <=> Futalosine. 6-Amino-6-deoxyfutalosine + H2O <=> Futalosine + Ammonia (R10695, EC 3.5.4.40). Catalysed by aminodeoxyfutalosine deaminase: Marky_1173.
4. Futalosine <=> Dehypoxanthine futalosine. Futalosine + H2O <=> Dehypoxanthine futalosine + Hypoxanthine (R08587, EC 3.2.2.26). Catalysed by futalosine hydrolase: Marky_0101.
5. Dehypoxanthine futalosine <=> Cyclic dehypoxanthine futalosine. Dehypoxanthine futalosine + S-Adenosyl-L-methionine <=> Cyclic dehypoxanthine futalosine + 5'-Deoxyadenosine + L-Methionine (R08588, EC 1.21.98.1). Catalysed by cyclic dehypoxanthinyl futalosine synthase: Marky_1174.
6. Cyclic dehypoxanthine futalosine <=> 1,4-Dihydroxy-6-naphthoate. Cyclic dehypoxanthine futalosine <=> 1,4-Dihydroxy-6-naphthoate + Glycerone (R08589, EC 4.1.99.29). Catalysed by 5,8-dihydroxy-2-naphthoate synthase: Marky_0102.

Lysine biosynthesis, mediated by LysW, 2-aminoadipate => lysine (module M00031, complete in this genome):
1. L-2-Aminoadipate <=> LysW-gamma-L-alpha-aminoadipate. L-2-Aminoadipate + alpha-Aminoadipate carrier protein LysW + ATP <=> LysW-gamma-L-alpha-aminoadipate + ADP + Orthophosphate (R09775, EC 6.3.2.43). Catalysed by [lysine-biosynthesis-protein LysW]---L-2-aminoadipate ligase: Marky_0668.
2. LysW-gamma-L-alpha-aminoadipate <=> LysW-gamma-L-alpha-aminoadipyl 6-phosphate. LysW-gamma-L-alpha-aminoadipate + ATP <=> LysW-gamma-L-alpha-aminoadipyl 6-phosphate + ADP (R09776, EC 2.7.2.17). Catalysed by [amino group carrier protein]-L-2-aminoadipate/L-glutamate 6-kinase: Marky_0666.
3. LysW-gamma-L-alpha-aminoadipyl 6-phosphate <=> LysW-gamma-L-alpha-aminoadipate 6-semialdehyde. LysW-gamma-L-alpha-aminoadipyl 6-phosphate + NADPH + H+ <=> LysW-gamma-L-alpha-aminoadipate 6-semialdehyde + NADP+ + Orthophosphate (R09777, EC 1.2.1.103). Catalysed by [amino group carrier protein]-6-phospho-L-2-aminoadipate/5-phospho-L-glutamate reductase: Marky_0667.
4. LysW-gamma-L-alpha-aminoadipate 6-semialdehyde <=> LysW-gamma-L-lysine. LysW-gamma-L-alpha-aminoadipate 6-semialdehyde + L-Glutamate <=> LysW-gamma-L-lysine + 2-Oxoglutarate (R09778, EC 2.6.1.118). Catalysed by [amino-group carrier protein]-gamma-(L-lysyl/L-ornithyl)-L-glutamate aminotransferase: Marky_0665.
5. LysW-gamma-L-lysine <=> L-Lysine. LysW-gamma-L-lysine + H2O <=> L-Lysine + alpha-Aminoadipate carrier protein LysW (R09779, EC 3.5.1.130). Catalysed by [amino group carrier protein]-lysine/ornithine hydrolase: Marky_0663.

Guanine ribonucleotide biosynthesis, IMP => GDP,GTP (module M00050, complete in this genome):
1. IMP <=> Xanthosine 5'-phosphate. IMP + NAD+ + H2O <=> Xanthosine 5'-phosphate + NADH + H+ (R01130, EC 1.1.1.205). Catalysed by IMP dehydrogenase: Marky_0232.
2. Xanthosine 5'-phosphate <=> GMP. ATP + Xanthosine 5'-phosphate + Ammonia <=> AMP + Diphosphate + GMP (R01230, EC 6.3.5.2). Catalysed by GMP synthase (glutamine-hydrolysing): Marky_0911. Alternatively: ATP + Xanthosine 5'-phosphate + L-Glutamine + H2O <=> AMP + Diphosphate + GMP + L-Glutamate (R01231, EC 6.3.5.2). Catalysed by GMP synthase (glutamine-hydrolysing): Marky_0911.
3. GMP <=> GDP. ATP + GMP <=> ADP + GDP (R00332, EC 2.7.4.8). Catalysed by guanylate kinase: Marky_1624.
4. GDP <=> GTP. ATP + GDP <=> ADP + GTP (R00330, EC 2.7.4.6). Catalysed by nucleoside-diphosphate kinase: Marky_2235.

Pyrimidine ribonucleotide biosynthesis, UMP => UDP/UTP,CDP/CTP (module M00052, complete in this genome):
1. UMP <=> UDP. ATP + UMP <=> ADP + UDP (R00158, EC 2.7.4.22). Catalysed by uridylate kinase: Marky_1197.
2. UDP <=> UTP. ATP + UDP <=> ADP + UTP (R00156, EC 2.7.4.6). Catalysed by nucleoside-diphosphate kinase: Marky_2235.
3. UTP <=> CTP. ATP + UTP + Ammonia <=> ADP + Orthophosphate + CTP (R00571, EC 6.3.4.2). Catalysed by CTP synthase: Marky_1426. Alternatively: ATP + UTP + L-Glutamine + H2O <=> ADP + Orthophosphate + CTP + L-Glutamate (R00573, EC 6.3.4.2). Catalysed by CTP synthase: Marky_1426.
4. CTP <=> CDP. ATP + CDP <=> ADP + CTP (R00570, EC 2.7.4.6). Catalysed by nucleoside-diphosphate kinase: Marky_2235.

Lysine biosynthesis, 2-oxoglutarate => 2-oxoadipate (module M00433, complete in this genome):
1. 2-Oxoglutarate + Acetyl-CoA <=> (R)-2-Hydroxybutane-1,2,4-tricarboxylate. Acetyl-CoA + H2O + 2-Oxoglutarate <=> (R)-2-Hydroxybutane-1,2,4-tricarboxylate + CoA (R00271, EC 2.3.3.14). Catalysed by homocitrate synthase: Marky_0673.
2. (R)-2-Hydroxybutane-1,2,4-tricarboxylate <=> (Z)-But-1-ene-1,2,4-tricarboxylate. (R)-2-Hydroxybutane-1,2,4-tricarboxylate <=> (Z)-But-1-ene-1,2,4-tricarboxylate + H2O (R03444, EC 4.2.1.114). Catalysed by methanogen homoaconitase large subunit: Marky_0672; methanogen homoaconitase small subunit: Marky_0671.
3. (Z)-But-1-ene-1,2,4-tricarboxylate <=> Homoisocitrate. Homoisocitrate <=> (Z)-But-1-ene-1,2,4-tricarboxylate + H2O (R04371, EC 4.2.1.114). Catalysed by methanogen homoaconitase large subunit: Marky_0672; methanogen homoaconitase small subunit: Marky_0671.
  Alternative to steps 2-3: (R)-2-Hydroxybutane-1,2,4-tricarboxylate <=> Homoisocitrate (R09720, EC 4.2.1.114). Catalysed by methanogen homoaconitase large subunit: Marky_0672; methanogen homoaconitase small subunit: Marky_0671.
4. Homoisocitrate <=> 2-Oxoadipate. Homoisocitrate + NAD+ <=> 2-Oxoadipate + CO2 + NADH + H+ (R01934, EC 1.1.1.87). Catalysed by homoisocitrate dehydrogenase: Marky_1533.

NAD biosynthesis, aspartate => quinolinate => NAD (module M00115, complete in this genome):
1. L-Aspartate <=> Iminoaspartate. L-Aspartate + Oxygen <=> Iminoaspartate + Hydrogen peroxide (R00481, EC 1.4.3.16). Catalysed by L-aspartate oxidase: Marky_2092.
2. Iminoaspartate <=> Quinolinate. Quinolinate + 2 H2O + Orthophosphate <=> Iminoaspartate + Glycerone phosphate (R04292, EC 2.5.1.72). Catalysed by quinolinate synthase: Marky_2091.
3. Quinolinate <=> Nicotinate D-ribonucleotide. Nicotinate D-ribonucleotide + Diphosphate + CO2 <=> Quinolinate + 5-Phospho-alpha-D-ribose 1-diphosphate (R03348, EC 2.4.2.19). Catalysed by nicotinate-nucleotide pyrophosphorylase (carboxylating): Marky_2090.
4. Nicotinate D-ribonucleotide <=> Deamino-NAD+. ATP + Nicotinate D-ribonucleotide <=> Diphosphate + Deamino-NAD+ (R03005, EC 2.7.7.18). Catalysed by nicotinate-nucleotide adenylyltransferase: Marky_0266.
5. Deamino-NAD+ <=> NAD+. ATP + Deamino-NAD+ + Ammonia <=> AMP + Diphosphate + NAD+ (R00189, EC 6.3.1.5). Catalysed by NAD+ synthase: Marky_0213.

Pantothenate biosynthesis, valine/L-aspartate => pantothenate (module M00119, complete in this genome):
1. L-Valine <=> 3-Methyl-2-oxobutanoic acid. Reaction R01214 (Marky_2055), as in step 5 of module M00019.
2. 3-Methyl-2-oxobutanoic acid <=> 2-Dehydropantoate. 5,10-Methylenetetrahydrofolate + 3-Methyl-2-oxobutanoic acid + H2O <=> Tetrahydrofolate + 2-Dehydropantoate (R01226, EC 2.1.2.11). Catalysed by 3-methyl-2-oxobutanoate hydroxymethyltransferase: Marky_0497.
3. 2-Dehydropantoate <=> (R)-Pantoate. (R)-Pantoate + NADP+ <=> 2-Dehydropantoate + NADPH + H+ (R02472, EC 1.1.1.169). Catalysed by 2-dehydropantoate 2-reductase: Marky_0498.
4. New starting compound: L-Aspartate <=> beta-Alanine. L-Aspartate <=> beta-Alanine + CO2 (R00489, EC 4.1.1.11). Catalysed by aspartate 1-decarboxylase: Marky_1339.
5. (R)-Pantoate + beta-Alanine <=> Pantothenate. ATP + (R)-Pantoate + beta-Alanine <=> AMP + Diphosphate + Pantothenate (R02473, EC 6.3.2.1). Catalysed by pantoate--beta-alanine ligase: Marky_0235.

Pentose phosphate pathway, non-oxidative phase, fructose-6P => ribose-5P (module M00007, complete in this genome):
1. D-Fructose 6-phosphate + D-Glyceraldehyde 3-phosphate <=> D-Erythrose 4-phosphate + D-Xylulose 5-phosphate (R01067, EC 2.2.1.1). Catalysed by transketolase: Marky_0815, Marky_0944, Marky_0945.
2. D-Erythrose 4-phosphate + D-Fructose 6-phosphate <=> Sedoheptulose 7-phosphate + D-Glyceraldehyde 3-phosphate. Sedoheptulose 7-phosphate + D-Glyceraldehyde 3-phosphate <=> D-Erythrose 4-phosphate + D-Fructose 6-phosphate (R08575, EC 2.2.1.2). Catalysed by transaldolase: Marky_1231.
3. Sedoheptulose 7-phosphate + D-Glyceraldehyde 3-phosphate <=> D-Ribose 5-phosphate + D-Xylulose 5-phosphate (R01641, EC 2.2.1.1). Catalysed by transketolase: Marky_0815, Marky_0944, Marky_0945.
4. D-Xylulose 5-phosphate <=> D-Ribulose 5-phosphate. D-Ribulose 5-phosphate <=> D-Xylulose 5-phosphate (R01529, EC 5.1.3.1). Catalysed by ribulose-phosphate 3-epimerase: Marky_0919.
5. D-Ribulose 5-phosphate <=> D-Ribose 5-phosphate. D-Ribose 5-phosphate <=> D-Ribulose 5-phosphate (R01056, EC 5.3.1.6). Catalysed by ribose 5-phosphate isomerase A: Marky_1177.

Coenzyme A biosynthesis, pantothenate => CoA (module M00120, complete in this genome):
1. Pantothenate <=> D-4'-Phosphopantothenate. ATP + Pantothenate <=> ADP + D-4'-Phosphopantothenate (R03018, EC 2.7.1.33). Catalysed by type III pantothenate kinase: Marky_1890.
2. D-4'-Phosphopantothenate <=> (R)-4'-Phosphopantothenoyl-L-cysteine. CTP + D-4'-Phosphopantothenate + L-Cysteine <=> CMP + Diphosphate + (R)-4'-Phosphopantothenoyl-L-cysteine (R04231, EC 6.3.2.5). Catalysed by phosphopantothenoylcysteine decarboxylase / phosphopantothenate---cysteine ligase: Marky_1622.
3. (R)-4'-Phosphopantothenoyl-L-cysteine <=> Pantetheine 4'-phosphate. (R)-4'-Phosphopantothenoyl-L-cysteine <=> Pantetheine 4'-phosphate + CO2 (R03269, EC 4.1.1.36). Catalysed by phosphopantothenoylcysteine decarboxylase / phosphopantothenate---cysteine ligase: Marky_1622.
4. Pantetheine 4'-phosphate <=> Dephospho-CoA. ATP + Pantetheine 4'-phosphate <=> Diphosphate + Dephospho-CoA (R03035, EC 2.7.7.3). Catalysed by pantetheine-phosphate adenylyltransferase: Marky_1342.
5. Dephospho-CoA <=> CoA. ATP + Dephospho-CoA <=> ADP + CoA (R00130, EC 2.7.1.24). Catalysed by dephospho-CoA kinase: Marky_1186.

Biotin biosynthesis, pimeloyl-ACP/CoA => biotin (module M00123, complete in this genome):
1. Pimeloyl-[acyl-carrier protein] <=> 8-Amino-7-oxononanoate. Pimeloyl-[acyl-carrier protein] + L-Alanine <=> 8-Amino-7-oxononanoate + Acyl-carrier protein + CO2 (R10124, EC 2.3.1.47). Catalysed by 8-amino-7-oxononanoate synthase: Marky_1881.
2. New starting compound: Pimeloyl-CoA <=> 8-Amino-7-oxononanoate. Pimeloyl-CoA + L-Alanine <=> 8-Amino-7-oxononanoate + CoA + CO2 (R03210, EC 2.3.1.47). Catalysed by 8-amino-7-oxononanoate synthase: Marky_1881.
3. 8-Amino-7-oxononanoate <=> 7,8-Diaminononanoate. S-Adenosyl-L-methionine + 8-Amino-7-oxononanoate <=> S-Adenosyl-4-methylthio-2-oxobutanoate + 7,8-Diaminononanoate (R03231, EC 2.6.1.62). Catalysed by adenosylmethionine---8-amino-7-oxononanoate aminotransferase: Marky_1879.
4. 7,8-Diaminononanoate <=> Dethiobiotin. ATP + 7,8-Diaminononanoate + CO2 <=> ADP + Orthophosphate + Dethiobiotin (R03182, EC 6.3.3.3). Catalysed by dethiobiotin synthetase: Marky_1878.
5. Dethiobiotin <=> Biotin. Dethiobiotin + Sulfur donor + 2 S-Adenosyl-L-methionine + 2 e- + 2 H+ <=> Biotin + 2 L-Methionine + 2 5'-Deoxyadenosine (R01078, EC 2.8.1.6). Catalysed by biotin synthase: Marky_1882.

Molybdenum cofactor biosynthesis, GTP => molybdenum cofactor (module M00880, complete in this genome):
1. GTP <=> (8S)-3',8-Cyclo-7,8-dihydroguanosine 5'-triphosphate. GTP + S-Adenosyl-L-methionine + Reduced acceptor <=> (8S)-3',8-Cyclo-7,8-dihydroguanosine 5'-triphosphate + 5'-Deoxyadenosine + L-Methionine + Acceptor (R09394, EC 4.1.99.22). Catalysed by GTP 3',8-cyclase: Marky_0066.
2. (8S)-3',8-Cyclo-7,8-dihydroguanosine 5'-triphosphate <=> Precursor Z. (8S)-3',8-Cyclo-7,8-dihydroguanosine 5'-triphosphate + H2O <=> Precursor Z + Diphosphate (R11372, EC 4.6.1.17). Catalysed by cyclic pyranopterin monophosphate synthase: Marky_2161.
3. Precursor Z <=> Molybdopterin. Precursor Z + 2 Thiocarboxy-[sulfur-carrier protein] <=> Molybdopterin + 2 Sulfur-carrier protein (R09395, EC 2.8.1.12). Catalysed by MoaE-MoaD fusion protein: Marky_0307.
4. Molybdopterin <=> Adenylated molybdopterin. ATP + Molybdopterin <=> Diphosphate + Adenylated molybdopterin (R09726, EC 2.7.7.75). Catalysed by molybdopterin adenylyltransferase: Marky_0063.
5. Adenylated molybdopterin <=> Molybdoenzyme molybdenum cofactor. Adenylated molybdopterin + Molybdate <=> Molybdoenzyme molybdenum cofactor + AMP + H2O (R09735, EC 2.10.1.1). Catalysed by molybdopterin molybdotransferase: Marky_0128.

Adenine ribonucleotide biosynthesis, IMP => ADP,ATP (module M00049, complete in this genome):
1. IMP <=> N6-(1,2-Dicarboxyethyl)-AMP. GTP + IMP + L-Aspartate <=> GDP + Orthophosphate + N6-(1,2-Dicarboxyethyl)-AMP (R01135, EC 6.3.4.4). Catalysed by adenylosuccinate synthase: Marky_2111.
2. N6-(1,2-Dicarboxyethyl)-AMP <=> AMP. N6-(1,2-Dicarboxyethyl)-AMP <=> Fumarate + AMP (R01083, EC 4.3.2.2). Catalysed by adenylosuccinate lyase: Marky_0567.
3. AMP <=> ADP. ATP + AMP <=> 2 ADP (R00127, EC 2.7.4.3). Catalysed by adenylate kinase: Marky_1705.
4. ADP <=> ATP. ATP + NDP <=> ADP + Nucleoside triphosphate (R00331, EC 2.7.4.6). Catalysed by nucleoside-diphosphate kinase: Marky_2235.

Glycine cleavage system (module M00621, complete in this genome):
1. Glycine + Lipoylprotein <=> [Protein]-S8-aminomethyldihydrolipoyllysine + CO2 (R03425, EC 1.4.4.2). Catalysed by glycine cleavage system P protein (glycine dehydrogenase) subunit 1: Marky_0787; glycine cleavage system P protein (glycine dehydrogenase) subunit 2: Marky_0788.
2. [Protein]-S8-aminomethyldihydrolipoyllysine + Tetrahydrofolate <=> Dihydrolipoylprotein + 5,10-Methylenetetrahydrofolate + Ammonia (R04125, EC 2.1.2.10). Catalysed by glycine cleavage system T protein (aminomethyltransferase): Marky_0785.
3. Dihydrolipoylprotein <=> Lipoylprotein. Dihydrolipoylprotein + NAD+ <=> Lipoylprotein + NADH + H+ (R03815, EC 1.8.1.4). Catalysed by dihydrolipoyl dehydrogenase: Marky_0707, Marky_1857.
4. From the substrate of step 2: Glycine + Tetrahydrofolate <=> Ammonia + 5,10-Methylenetetrahydrofolate. Glycine + Tetrahydrofolate + NAD+ <=> 5,10-Methylenetetrahydrofolate + Ammonia + CO2 + NADH + H+ (R01221, EC 1.4.1.27). Catalysed by glycine cleavage system P protein (glycine dehydrogenase) subunit 1: Marky_0787; glycine cleavage system P protein (glycine dehydrogenase) subunit 2: Marky_0788; dihydrolipoyl dehydrogenase: Marky_0707, Marky_1857; glycine cleavage system T protein (aminomethyltransferase): Marky_0785; glycine cleavage system H protein: Marky_0786.

Leucine biosynthesis, 2-oxoisovalerate => 2-oxoisocaproate (module M00432, complete in this genome):
1. 3-Methyl-2-oxobutanoic acid + Acetyl-CoA <=> alpha-Isopropylmalate. alpha-Isopropylmalate + CoA <=> Acetyl-CoA + 3-Methyl-2-oxobutanoic acid + H2O (R01213, EC 2.3.3.13). Catalysed by 2-isopropylmalate synthase: Marky_0959, Marky_0960.
2. alpha-Isopropylmalate => (2R,3S)-3-Isopropylmalate. alpha-Isopropylmalate <=> 2-Isopropylmaleate + H2O (R03968, EC 4.2.1.33). Catalysed by 3-isopropylmalate/(R)-2-methylmalate dehydratase large subunit: Marky_0954; 3-isopropylmalate/(R)-2-methylmalate dehydratase small subunit: Marky_0953. Then: (2R,3S)-3-Isopropylmalate <=> 2-Isopropylmaleate + H2O (R04001, EC 4.2.1.33). Catalysed by 3-isopropylmalate/(R)-2-methylmalate dehydratase large subunit: Marky_0954; 3-isopropylmalate/(R)-2-methylmalate dehydratase small subunit: Marky_0953.
3. (2R,3S)-3-Isopropylmalate <=> 4-Methyl-2-oxopentanoate. (2R,3S)-3-Isopropylmalate + NAD+ <=> (2S)-2-Isopropyl-3-oxosuccinate + NADH + H+ (R04426, EC 1.1.1.85). Catalysed by 3-isopropylmalate dehydrogenase: Marky_0952. Then: 4-Methyl-2-oxopentanoate + CO2 <=> (2S)-2-Isopropyl-3-oxosuccinate (R01652). Non-enzymatic.

Fatty acid biosynthesis, initiation (module M00082, complete in this genome):
1. Acetyl-CoA <=> Malonyl-CoA. ATP + Acetyl-CoA + HCO3- <=> ADP + Orthophosphate + Malonyl-CoA (R00742, EC 6.4.1.2). Catalysed by acetyl-CoA carboxylase, biotin carboxylase subunit: Marky_0820; acetyl-CoA carboxylase carboxyl transferase subunit alpha: Marky_0372; acetyl-CoA carboxylase carboxyl transferase subunit beta: Marky_0371; acetyl-CoA carboxylase biotin carboxyl carrier protein: Marky_0819.
2. Malonyl-CoA <=> Malonyl-[acyl-carrier protein]. Malonyl-CoA + Acyl-carrier protein <=> CoA + Malonyl-[acyl-carrier protein] (R01626, EC 2.3.1.39). Catalysed by [acyl-carrier-protein] S-malonyltransferase: Marky_0844.
3. From the substrate of step 1: Acetyl-CoA <=> Acetyl-[acyl-carrier protein]. Reaction R01624. No gene is listed for this step.
4. Acetyl-[acyl-carrier protein] + Malonyl-[acyl-carrier protein] <=> Acetoacetyl-[acp]. Reaction R04355 (Marky_0841), as in step 1 of module M00083.
  Alternative to steps 3-4: Acetyl-CoA + Malonyl-[acyl-carrier protein] <=> Acetoacetyl-[acp]. Acetyl-CoA + Malonyl-[acyl-carrier protein] <=> Acetoacetyl-[acp] + CoA + CO2 (R10707, EC 2.3.1.180). Catalysed by 3-oxoacyl-[acyl-carrier-protein] synthase III: Marky_0845, Marky_1880, Marky_2144.

dTDP-L-Rha biosynthesis, Glc-1P => dTDP-L-Rha (module M00793, complete in this genome):
1. D-Glucose 1-phosphate <=> dTDP-glucose. dTTP + D-Glucose 1-phosphate <=> Diphosphate + dTDP-glucose (R02328, EC 2.7.7.24). Catalysed by glucose-1-phosphate thymidylyltransferase: Marky_1854, Marky_2075.
2. dTDP-glucose <=> dTDP-4-oxo-6-deoxy-D-glucose. dTDP-glucose <=> dTDP-4-oxo-6-deoxy-D-glucose + H2O (R06513, EC 4.2.1.46). Catalysed by dTDP-glucose 4,6-dehydratase: Marky_1852.
3. dTDP-4-oxo-6-deoxy-D-glucose <=> dTDP-4-dehydro-beta-L-rhamnose (R06514, EC 5.1.3.13). Catalysed by dTDP-4-dehydrorhamnose 3,5-epimerase: Marky_1853.
4. dTDP-4-dehydro-beta-L-rhamnose <=> dTDP-L-rhamnose. dTDP-L-rhamnose + NADP+ <=> dTDP-4-dehydro-beta-L-rhamnose + NADPH + H+ (R02777, EC 1.1.1.133). Catalysed by dTDP-4-dehydrorhamnose reductase: Marky_2077.

Lipoic acid biosynthesis, plants and bacteria, octanoyl-ACP => dihydrolipoyl-E2/H (module M00881, complete in this genome):
1. Octanoyl-[acp] <=> [Lipoyl-carrier protein E2]-N6-octanoyl-L-lysine. Octanoyl-[acp] + Lipoyl-carrier protein E2 <=> [Lipoyl-carrier protein E2]-N6-octanoyl-L-lysine + Acyl-carrier protein (R12427, EC 2.3.1.181). Catalysed by lipoyl(octanoyl) transferase: Marky_0695.
2. [Lipoyl-carrier protein E2]-N6-octanoyl-L-lysine <=> Enzyme N6-(dihydrolipoyl)lysine. [Lipoyl-carrier protein E2]-N6-octanoyl-L-lysine + [Fe-S] cluster scaffold protein carrying a [4Fe-4S]2+ cluster + 2 S-Adenosyl-L-methionine + 2 Reduced [2Fe-2S] ferredoxin + 8 H+ <=> Enzyme N6-(dihydrolipoyl)lysine + [Fe-S] cluster scaffold protein + 2 Hydrogen sulfide + 4 Fe2+ + 2 L-Methionine + 2 5'-Deoxyadenosine + 2 Oxidized [2Fe-2S] ferredoxin (R12423, EC 2.8.1.8). Catalysed by lipoyl synthase: Marky_0694.
3. From the substrate of step 1: Octanoyl-[acp] <=> [Glycine cleavage system H]-N6-octanoyl-L-lysine. Octanoyl-[acp] + Glycine cleavage system H <=> [Glycine cleavage system H]-N6-octanoyl-L-lysine + Acyl-carrier protein (R12428, EC 2.3.1.181). Catalysed by lipoyl(octanoyl) transferase: Marky_0695.
4. [Glycine cleavage system H]-N6-octanoyl-L-lysine <=> Dihydrolipoylprotein. [Glycine cleavage system H]-N6-octanoyl-L-lysine + [Fe-S] cluster scaffold protein carrying a [4Fe-4S]2+ cluster + 2 S-Adenosyl-L-methionine + 2 Reduced [2Fe-2S] ferredoxin + 8 H+ <=> Dihydrolipoylprotein + [Fe-S] cluster scaffold protein + 2 Hydrogen sulfide + 4 Fe2+ + 2 L-Methionine + 2 5'-Deoxyadenosine + 2 Oxidized [2Fe-2S] ferredoxin (R12424, EC 2.8.1.8). Catalysed by lipoyl synthase: Marky_0694.

Proline biosynthesis, glutamate => proline (module M00015, complete in this genome):
1. L-Glutamate <=> L-Glutamyl 5-phosphate. ATP + L-Glutamate <=> ADP + L-Glutamyl 5-phosphate (R00239, EC 2.7.2.11). Catalysed by glutamate 5-kinase: Marky_1887.
2. L-Glutamyl 5-phosphate <=> L-Glutamate 5-semialdehyde. L-Glutamate 5-semialdehyde + Orthophosphate + NADP+ <=> L-Glutamyl 5-phosphate + NADPH + H+ (R03313, EC 1.2.1.41). Catalysed by glutamate-5-semialdehyde dehydrogenase: Marky_1888.
3. L-Glutamate 5-semialdehyde <=> (S)-1-Pyrroline-5-carboxylate. L-Glutamate 5-semialdehyde <=> (S)-1-Pyrroline-5-carboxylate + H2O (R03314). Non-enzymatic.
4. (S)-1-Pyrroline-5-carboxylate <=> L-Proline. L-Proline + NADP+ <=> (S)-1-Pyrroline-5-carboxylate + NADPH + H+ (R01251, EC 1.5.1.2). Catalysed by pyrroline-5-carboxylate reductase: Marky_1189.

Pyruvate oxidation, pyruvate => acetyl-CoA (module M00307, complete in this genome):
1. Pyruvate + Thiamin diphosphate => 2-(alpha-Hydroxyethyl)thiamine diphosphate. Pyruvate + Thiamin diphosphate <=> 2-(alpha-Hydroxyethyl)thiamine diphosphate + CO2 (R00014, EC 1.2.4.1, 2.2.1.6). Catalysed by pyruvate dehydrogenase E1 component subunit alpha: Marky_1234; pyruvate dehydrogenase E1 component subunit beta: Marky_1235; pyruvate dehydrogenase E1 component: Marky_0617; acetolactate synthase I/II/III large subunit: Marky_0956; acetolactate synthase I/III small subunit: Marky_0957.
2. 2-(alpha-Hydroxyethyl)thiamine diphosphate + Enzyme N6-(lipoyl)lysine <=> [Dihydrolipoyllysine-residue acetyltransferase] S-acetyldihydrolipoyllysine + Thiamin diphosphate (R03270, EC 1.2.4.1). Catalysed by pyruvate dehydrogenase E1 component subunit alpha: Marky_1234; pyruvate dehydrogenase E1 component subunit beta: Marky_1235; pyruvate dehydrogenase E1 component: Marky_0617.
3. [Dihydrolipoyllysine-residue acetyltransferase] S-acetyldihydrolipoyllysine => Acetyl-CoA + Enzyme N6-(dihydrolipoyl)lysine. Acetyl-CoA + Enzyme N6-(dihydrolipoyl)lysine <=> CoA + [Dihydrolipoyllysine-residue acetyltransferase] S-acetyldihydrolipoyllysine (R02569, EC 2.3.1.12). Catalysed by pyruvate dehydrogenase E2 component (dihydrolipoyllysine-residue acetyltransferase): Marky_0618.
  Alternative to steps 1-3: Pyruvate <=> Acetyl-CoA. Pyruvate + CoA + NAD+ <=> Acetyl-CoA + CO2 + NADH + H+ (R00209, EC 1.2.1.104). Catalysed by pyruvate dehydrogenase E1 component subunit alpha: Marky_1234; pyruvate dehydrogenase E1 component subunit beta: Marky_1235; pyruvate dehydrogenase E1 component: Marky_0617; dihydrolipoyl dehydrogenase: Marky_0707, Marky_1857; pyruvate dehydrogenase E2 component (dihydrolipoyllysine-residue acetyltransferase): Marky_0618. Alternatively: 2 Reduced ferredoxin + Acetyl-CoA + CO2 + 2 H+ <=> 2 Oxidized ferredoxin + Pyruvate + CoA (R01196, EC 1.2.7.11). Catalysed by 2-oxoglutarate/2-oxoacid ferredoxin oxidoreductase subunit alpha: Marky_0697; 2-oxoglutarate/2-oxoacid ferredoxin oxidoreductase subunit beta: Marky_0696.
4. Enzyme N6-(dihydrolipoyl)lysine <=> Enzyme N6-(lipoyl)lysine. Reaction R07618 (Marky_0707, Marky_1857), as in step 6 of module M00009.

Arginine biosynthesis, ornithine => arginine (module M00844, complete in this genome):
1. Carbamoyl phosphate + L-Ornithine <=> L-Citrulline. Carbamoyl phosphate + L-Ornithine <=> Orthophosphate + L-Citrulline (R01398, EC 2.1.3.3). Catalysed by ornithine carbamoyltransferase: Marky_1757.
2. L-Citrulline + L-Aspartate <=> N-(L-Arginino)succinate. ATP + L-Citrulline + L-Aspartate <=> AMP + Diphosphate + N-(L-Arginino)succinate (R01954, EC 6.3.4.5). Catalysed by argininosuccinate synthase: Marky_0776.
3. N-(L-Arginino)succinate <=> L-Arginine + Fumarate. N-(L-Arginino)succinate <=> Fumarate + L-Arginine (R01086, EC 4.3.2.1). Catalysed by argininosuccinate lyase: Marky_0777.

UDP-Gal biosynthesis, Gal => UDP-Gal (module M00554, complete in this genome):
1. alpha-D-Galactose <=> alpha-D-Galactose 1-phosphate. ATP + alpha-D-Galactose <=> ADP + alpha-D-Galactose 1-phosphate (R01092, EC 2.7.1.6). Catalysed by galactokinase: Marky_2158.
2. alpha-D-Galactose 1-phosphate <=> UDP-alpha-D-galactose. UDP-glucose + alpha-D-Galactose 1-phosphate <=> D-Glucose 1-phosphate + UDP-alpha-D-galactose (R00955, EC 2.7.7.12). Catalysed by UDPglucose--hexose-1-phosphate uridylyltransferase: Marky_2157.

Proline degradation, proline => glutamate (module M00970, complete in this genome):
1. L-Proline <=> (S)-1-Pyrroline-5-carboxylate. L-Proline + Quinone <=> (S)-1-Pyrroline-5-carboxylate + Hydroquinone (R01253, EC 1.5.5.2). Catalysed by proline dehydrogenase: Marky_2141.
2. (S)-1-Pyrroline-5-carboxylate <=> L-Glutamate 5-semialdehyde. L-Glutamate 5-semialdehyde <=> (S)-1-Pyrroline-5-carboxylate + H2O (R03314). Non-enzymatic.
3. L-Glutamate 5-semialdehyde <=> L-Glutamate. L-Glutamate 5-semialdehyde + NADP+ + H2O <=> L-Glutamate + NADPH + H+ (R13148, EC 1.2.1.88). Catalysed by 1-pyrroline-5-carboxylate dehydrogenase: Marky_2140.

Reductive citrate cycle (Arnon-Buchanan cycle) (module M00173, partly present):
1. Acetyl-CoA <=> Pyruvate. Reaction R01196 (Marky_0697, Marky_0696), as in the alternative to steps 1-3 of module M00307.
2. Pyruvate <=> Phosphoenolpyruvate. ATP + Pyruvate + Orthophosphate <=> AMP + Phosphoenolpyruvate + Diphosphate (R00206, EC 2.7.9.1). Catalysed by pyruvate, orthophosphate dikinase: Marky_1390.
3. Phosphoenolpyruvate <=> Oxaloacetate. Orthophosphate + Oxaloacetate <=> H2O + Phosphoenolpyruvate + CO2 (R00345, EC 4.1.1.31). Catalysed by phosphoenolpyruvate carboxylase: Marky_0885.
4. Oxaloacetate <=> (S)-Malate. Reaction R00342 (Marky_1259), as in step 10 of module M00009.
5. (S)-Malate <=> Fumarate. Reaction R01082 (Marky_1418), as in step 9 of module M00009.
6. Fumarate <=> Succinate. Reaction R02164 (Marky_1616, Marky_1615, Marky_1618, Marky_1617), as in step 8 of module M00009.
7. Succinate <=> Succinyl-CoA. Reaction R00405 (Marky_1374, Marky_1375), as in step 7 of module M00009.
8. Succinyl-CoA <=> 2-Oxoglutarate. Reaction R01197 (Marky_0697, Marky_0696), as in the alternative to steps 4-5 of module M00009.
9. 2-Oxoglutarate <=> Isocitrate. Reaction R00267 (Marky_1438), as in step 3 of module M00009.
10. Isocitrate <=> cis-Aconitate. Reaction R01900 (Marky_1058), as in step 2 of module M00009.
11. cis-Aconitate <=> Citrate. Reaction R01325 (Marky_1058), as in step 2 of module M00009.
12. Citrate <=> (3S)-Citryl-CoA. Reaction R01322. No gene is listed for this step.
13. (3S)-Citryl-CoA <=> Oxaloacetate + Acetyl-CoA. Reaction R00354. No gene is listed for this step.

Pentose phosphate pathway (Pentose phosphate cycle) (module M00004, partly present):
1. beta-D-Glucose 6-phosphate <=> D-Glucono-1,5-lactone 6-phosphate. Reaction R02736 or R10907. No gene is listed for this step.
2. D-Glucono-1,5-lactone 6-phosphate <=> 6-Phospho-D-gluconate. D-Glucono-1,5-lactone 6-phosphate + H2O <=> 6-Phospho-D-gluconate (R02035, EC 3.1.1.31). Catalysed by 6-phosphogluconolactonase: Marky_1022.
3. 6-Phospho-D-gluconate <=> D-Ribulose 5-phosphate. 6-Phospho-D-gluconate + NADP+ <=> D-Ribulose 5-phosphate + CO2 + NADPH + H+ (R01528, EC 1.1.1.44). Catalysed by 6-phosphogluconate dehydrogenase: Marky_1024. Alternatively: 6-Phospho-D-gluconate + NAD+ <=> D-Ribulose 5-phosphate + CO2 + NADH + H+ (R10221, EC 1.1.1.343). Catalysed by 6-phosphogluconate dehydrogenase: Marky_1024.
4. D-Ribulose 5-phosphate <=> D-Xylulose 5-phosphate. Reaction R01529 (Marky_0919), as in step 4 of module M00007.
5. From the product of step 3: D-Ribulose 5-phosphate <=> D-Ribose 5-phosphate. Reaction R01056 (Marky_1177), as in step 5 of module M00007.
6. D-Ribose 5-phosphate + D-Xylulose 5-phosphate <=> Sedoheptulose 7-phosphate + D-Glyceraldehyde 3-phosphate. Reaction R01641 (Marky_0815, Marky_0944, Marky_0945), as in step 3 of module M00007.
7. Sedoheptulose 7-phosphate + D-Glyceraldehyde 3-phosphate <=> D-Erythrose 4-phosphate + D-Fructose 6-phosphate. Reaction R08575 (Marky_1231), as in step 2 of module M00007.
8. D-Erythrose 4-phosphate + D-Xylulose 5-phosphate <=> D-Fructose 6-phosphate + D-Glyceraldehyde 3-phosphate. Reaction R01067 (Marky_0815, Marky_0944, Marky_0945), as in step 1 of module M00007.
9. D-Fructose 6-phosphate <=> alpha-D-Glucose 6-phosphate. alpha-D-Glucose 6-phosphate <=> D-Fructose 6-phosphate (R13199, EC 5.3.1.9). Catalysed by glucose-6-phosphate isomerase: Marky_1955.
10. alpha-D-Glucose 6-phosphate <=> beta-D-Glucose 6-phosphate (R02739, EC 5.3.1.9). Catalysed by glucose-6-phosphate isomerase: Marky_1955.

Glycolysis (Embden-Meyerhof pathway), glucose => pyruvate (module M00001, partly present):
1. alpha-D-Glucose <=> alpha-D-Glucose 6-phosphate. ATP + alpha-D-Glucose <=> ADP + alpha-D-Glucose 6-phosphate (R01786, EC 2.7.1.2). Catalysed by glucokinase: Marky_1792.
2. alpha-D-Glucose 6-phosphate <=> D-Fructose 6-phosphate. Reaction R13199 (Marky_1955), as in step 9 of module M00004.
3. D-Fructose 6-phosphate <=> D-Fructose 1,6-bisphosphate. ATP + D-Fructose 6-phosphate <=> ADP + D-Fructose 1,6-bisphosphate (R00756, EC 2.7.1.11). Catalysed by 6-phosphofructokinase 1: Marky_1785.
4. D-Fructose 1,6-bisphosphate <=> Glycerone phosphate + D-Glyceraldehyde 3-phosphate. Reaction R01068 (Marky_0758), as in step 7 of module M00003.
5. Glycerone phosphate <=> D-Glyceraldehyde 3-phosphate. Reaction R01015 (Marky_1209), as in step 6 of module M00003.
6. D-Glyceraldehyde 3-phosphate <=> 3-Phospho-D-glyceroyl phosphate. Reaction R01061 (Marky_1211, Marky_1330), as in step 5 of module M00003.
7. 3-Phospho-D-glyceroyl phosphate <=> 3-Phospho-D-glycerate. Reaction R01512 (Marky_1210), as in step 4 of module M00003.
8. 3-Phospho-D-glycerate <=> 2-Phospho-D-glycerate. Reaction R01518 (Marky_1732, Marky_0155), as in step 3 of module M00003.
9. 2-Phospho-D-glycerate <=> Phosphoenolpyruvate. Reaction R00658 (Marky_0003), as in step 2 of module M00003.
10. Phosphoenolpyruvate <=> Pyruvate. ATP + Pyruvate <=> ADP + Phosphoenolpyruvate (R00200, EC 2.7.1.40). Catalysed by pyruvate kinase: Marky_0004.

Tetrahydrofolate biosynthesis, GTP => THF (module M00126, partly present):
1. GTP <=> Formamidopyrimidine nucleoside triphosphate. Reaction R00428 (Marky_0730), as in step 1 of module M00988.
2. Formamidopyrimidine nucleoside triphosphate <=> 2,5-Diaminopyrimidine nucleoside triphosphate. Reaction R05046 (Marky_0730), as in step 2 of module M00988.
3. 2,5-Diaminopyrimidine nucleoside triphosphate <=> 2,5-Diamino-6-(5'-triphosphoryl-3',4'-trihydroxy-2'-oxopentyl)-amino-4-oxopyrimidine. Reaction R05048 (Marky_0730), as in step 3 of module M00988.
4. 2,5-Diamino-6-(5'-triphosphoryl-3',4'-trihydroxy-2'-oxopentyl)-amino-4-oxopyrimidine <=> 7,8-Dihydroneopterin 3'-triphosphate. Reaction R04639 (Marky_0730), as in step 4 of module M00988.
5. 7,8-Dihydroneopterin 3'-triphosphate <=> Dihydroneopterin phosphate. Reaction R04638. No gene is listed for this step.
6. Dihydroneopterin phosphate <=> 7,8-Dihydroneopterin. Reaction R04621. No gene is listed for this step.
7. 7,8-Dihydroneopterin <=> 6-(Hydroxymethyl)-7,8-dihydropterin. 7,8-Dihydroneopterin <=> Glycolaldehyde + 6-(Hydroxymethyl)-7,8-dihydropterin (R03504, EC 4.1.2.25). Catalysed by 7,8-dihydroneopterin aldolase/epimerase/oxygenase: Marky_0291.
